AGORA 1.03 Bacteroides coprocola M16, DSM 17136: Pentose and glucuronate interconversions
Organism: Bacteroides coprocola M16, DSM 17136
10 reactions and 11 genes.

1. arabinose-5-phosphate isomerase, EC 5.3.1.13
   D-ribulose 5-phosphate(2-) <-> D-Arabinose 5-phosphate  (cytosol)
   Genes: 470145.6.peg.1181

2. altronate hydrolase, EC 4.2.1.7
   D-Altronate -> 2-Dehydro-3-deoxy-D-gluconate + H2O  (cytosol)
   Genes: 470145.6.peg.1480

3. 2-dehydro-3-deoxygluconokinase, EC 2.7.1.178, 2.7.1.45
   2-Dehydro-3-deoxy-D-gluconate + ATP -> 2-Dehydro-3-deoxy-D-gluconate 6-phosphate + ADP + H+  (cytosol)
   Genes: 470145.6.peg.1482 or 470145.6.peg.3298

4. glucuronate isomerase (D-glucuronate), EC 5.3.1.12
   D-glucuronate <-> D-Fructuronate  (cytosol)
   Genes: 470145.6.peg.2551

5. glucuronate isomerase (D-galacturonate), EC 5.3.1.12
   D-Galacturonate <-> D-Tagaturonate  (cytosol)
   Genes: 470145.6.peg.2551

6. tagaturonate reductase, EC 1.1.1.58
   D-Altronate + NAD+ <-> H+ + NADH + D-Tagaturonate  (cytosol)
   Genes: 470145.6.peg.2552

7. L-ribulose-5-phosphate 3-epimerase
   L-Ribulose 5-phosphate <-> L-Xylulose 5-phosphate  (cytosol)
   Genes: 470145.6.peg.1077

8. Rhamnulokinase
   ATP + L-xylulose <-> ADP + H+ + L-Xylulose 1-phosphate  (cytosol)
   Genes: 470145.6.peg.1002

9. UDPglucoseNAD+ oxidoreductase
   H2O + 2 NAD+ + UDPglucose <-> 3 H+ + 2 NADH + UDP-D-glucuronate  (cytosol)
   Genes: 470145.6.peg.2178 and 470145.6.peg.3112

10. xylose isomerase, EC 5.3.1.5
   aldehydo-D-xylose <-> D-xylulose  (cytosol)
   Genes: 470145.6.peg.1452